Pathway: Degradation of flavonoids - Listeria monocytogenes L99 (serotype 4a)
KEGG pathway lml00946
Organism: Listeria monocytogenes L99 (serotype 4a) (Prokaryotes > Bacteria > Bacilli > Listeria)
Projected from a reference pathway through KEGG orthologs, so not all of it need apply to this organism.
Class: Metabolism > Biosynthesis of other secondary metabolites

Flavonoids are polyphenolic compounds with the C6-C3-C6 skeleton structure. Natural flavonoids, including their O-glycoside and C-glycoside forms, are synthesized as plant secondary metabolites and thus ubiquitously found in foods of plant origin. Because of the potential health benefits of dietary flavonoids, there has been much interest in characterizing the involvement of gut microbiome and identifying key metabolites and their interactions. For example, equol metabolized from soy products is known to have estrogenic activity.

Reactions:
* Daidzin => Daidzein. Daidzin + H2O <=> Daidzein + beta-D-Glucose (R13051, EC 3.2.1.21). Catalysed by beta-glucosidase: bglX-1 (lmo4a_1784), bglX-2 (lmo4a_2847); beta-glucosidase: lmo4a_0385.
* Genistin => Genistein. Genistin + H2O <=> Genistein + beta-D-Glucose (R13052, EC 3.2.1.21). Catalysed by beta-glucosidase: bglX-1, bglX-2; beta-glucosidase: lmo4a_0385.
* Isoquercitrin => Quercetin. Isoquercitrin + H2O <=> Quercetin + beta-D-Glucose (R13065, EC 3.2.1.21). Catalysed by beta-glucosidase: bglX-1, bglX-2; beta-glucosidase: lmo4a_0385.
* Naringenin 7-O-beta-D-glucoside => Naringenin. Naringenin 7-O-beta-D-glucoside + H2O <=> Naringenin + beta-D-Glucose (R13081, EC 3.2.1.21). Catalysed by beta-glucosidase: bglX-1, bglX-2; beta-glucosidase: lmo4a_0385.
